KBase model GCF_000019945.1: Citric Acid Cycle
Organism: Methylorubrum populi BJ001
3 reactions and 5 genes.
The model file names no subsystems; reactions are grouped by the subsystem or pathway that their identifiers have in BiGG, VMH, KEGG or MetaCyc, so a group may be only a fragment of its pathway.

reaction | equation | compartment | EC | gene rule | PMID
fumarate reductase | Fumarate + 2-Demethylmenaquinol 8 <-> Succinate + 2-Demethylmenaquinone 8 | cytosol | 1.3.99.1 | sdhA [MPOP_RS21145] or (sdhC [MPOP_RS21135] and sdhD [MPOP_RS21140]) or (sdhA [MPOP_RS21145] and MPOP_RS21165) | -
fumarate reductase | Fumarate + Menaquinol 8 <-> Succinate + Menaquinone 8 | cytosol | 1.3.99.1 | sdhA [MPOP_RS21145] or (sdhC [MPOP_RS21135] and sdhD [MPOP_RS21140]) or (sdhA [MPOP_RS21145] and MPOP_RS21165) | -
Malate dehydrogenase (menaquinone 8 as acceptor) | L-Malate + Menaquinone 8 -> Oxaloacetate + Menaquinol 8 | cytosol | 1.1.99.16 | mqo [MPOP_RS07565] | -